# Degradation of aromatic compounds - Actinomyces lilanjuaniae
KEGG pathway alil01220
Organism: Actinomyces lilanjuaniae (Prokaryotes > Bacteria > Actinomycetota > Actinomyces)
The steps and any description are KEGG's general ones. This genome's genes are matched to them by orthology.
Only part of this genome's gene assignments is listed here.
Class: Pathway map

[Reactions]
1-Hydroxymethylnaphthalene => 1-Naphthaldehyde. 1-Hydroxymethylnaphthalene + NAD+ <=> 1-Naphthaldehyde + NADH + H+ (R06917, EC 1.1.1.1). Catalysed by alcohol dehydrogenase, propanol-preferring: D5R93_06865.
(2-Naphthyl)methanol => 2-Naphthaldehyde. (2-Naphthyl)methanol + NAD+ <=> 2-Naphthaldehyde + NADH + H+ (R06927, EC 1.1.1.1). Catalysed by alcohol dehydrogenase, propanol-preferring: D5R93_06865.
